# Methionine Biosynthesis (SMP0395364)

Organism: Escherichia coli O113:H21
Category: Metabolite Pathway / Metabolic
Propagated by homology from SMP0000834

## Description
This pathway shows the biosynthesis of methionine, which is an energy-costly process. Lysine biosynthesis produces L-Aspartate-semialdehyde, which later on is catalyzed to L-homoserine by bifunctional aspartokinase (also named homoserine dehydrogenase) 1 and 2. Homoserine is then activated by O-succinylation to form O-succinyl-L-homoserine via homoserine O-succinyltransferase (metA). Combining with L-cysteine, O-succinyl-L-homoserine form L-cystathionine and succinic acid by cystathionine gamma-synthase (metB). Cleavage of L-cystathionine by cystathionine beta-lyase (metC) or Protein MalY(as ) generates two small molecules: homocysteine and 2-aminoprop-2-enoate. Methionine synthase(MetH) or 5-methyltetrahydropteroyltriglutamate--homocysteine methyltransferase(MetE) will catalyzehomocysteine to form the final product: methionine. In E.coli, MetH can only function with existence of cobalamin (Vitamin B12), which can be available in the guy; without cobalamin, MetE will not be repressed so that it will catalyze the methionine. Methionine can be transported out of cell (into periplasmic space) by leucine efflux transporter.